Pathway: Biosynthesis of secondary metabolites - Sphingopyxis sp. J-6 (part 3 of 3)
KEGG pathway spjj01110
Organism: Sphingopyxis sp. J-6 (Prokaryotes > Bacteria > Alphaproteobacteria > Sphingopyxis)
Genes are placed on KEGG's reference pathway by orthology. The organism may not use every step.

Further reactions
Phosphatidylcholine <=> (9Z,12Z,15Z)-Octadecatrienoic acid. Phosphatidylcholine + H2O <=> 1-Acyl-sn-glycero-3-phosphocholine + (9Z,12Z,15Z)-Octadecatrienoic acid (R07859, EC 3.1.1.4). Catalysed by TAG lipase / steryl ester hydrolase / phospholipase A2 / LPA acyltransferase: V6U71_02435.
ADP <=> ATP. ATP + NDP <=> ADP + Nucleoside triphosphate (R00331, EC 2.7.4.6). Catalysed by nucleoside-diphosphate kinase: ndk (V6U71_06500).
L-Glutamate 5-semialdehyde <=> L-Glutamyl 5-phosphate. L-Glutamate 5-semialdehyde + Orthophosphate + NADP+ <=> L-Glutamyl 5-phosphate + NADPH + H+ (R03313, EC 1.2.1.41). Catalysed by glutamate-5-semialdehyde dehydrogenase: V6U71_17685.
N-Acetyl-L-glutamate 5-semialdehyde <=> N-Acetyl-L-glutamate 5-phosphate. N-Acetyl-L-glutamate 5-semialdehyde + Orthophosphate + NADP+ <=> N-Acetyl-L-glutamate 5-phosphate + NADPH + H+ (R03443, EC 1.2.1.38). Catalysed by N-acetyl-gamma-glutamyl-phosphate reductase: argC (V6U71_04505).
L-Ornithine <=> Putrescine. L-Ornithine <=> Putrescine + CO2 (R00670, EC 4.1.1.17). Catalysed by ornithine decarboxylase: V6U71_08755.
L-Ornithine <=> L-Proline. L-Ornithine <=> L-Proline + Ammonia (R00671, EC 4.3.1.12). Catalysed by ornithine cyclodeaminase: V6U71_02700.
sn-Glycerol 3-phosphate <=> Glycerone phosphate. sn-Glycerol 3-phosphate + NAD+ <=> Glycerone phosphate + NADH + H+ (R00842, EC 1.1.1.94). Catalysed by glycerol-3-phosphate dehydrogenase (NAD(P)+): V6U71_02450, V6U71_19835.
sn-Glycerol 3-phosphate <=> Glycerone phosphate. sn-Glycerol 3-phosphate + NADP+ <=> Glycerone phosphate + NADPH + H+ (R00844, EC 1.1.1.94). Catalysed by glycerol-3-phosphate dehydrogenase (NAD(P)+): V6U71_02450, V6U71_19835.
sn-Glycerol 3-phosphate <=> Glycerone phosphate. sn-Glycerol 3-phosphate + FAD <=> Glycerone phosphate + FADH2 (R00848, EC 1.1.5.3). Catalysed by glycerol-3-phosphate dehydrogenase: glpD (V6U71_02400).
sn-Glycerol 3-phosphate <=> 1-Acyl-sn-glycerol 3-phosphate. sn-Glycerol 3-phosphate + Acyl-CoA <=> 1-Acyl-sn-glycerol 3-phosphate + CoA (R00851, EC 2.3.1.15). Catalysed by glycerol-3-phosphate O-acyltransferase: V6U71_02425.
sn-Glycerol 3-phosphate <=> 1-Acyl-sn-glycerol 3-phosphate. Acyl phosphate + sn-Glycerol 3-phosphate <=> 1-Acyl-sn-glycerol 3-phosphate + Orthophosphate (R12241, EC 2.3.1.275). Catalysed by acyl phosphate:glycerol-3-phosphate acyltransferase: plsY (V6U71_08840).
D-Ribulose 5-phosphate <=> D-Xylulose 5-phosphate (R01529, EC 5.1.3.1). Catalysed by ribulose-phosphate 3-epimerase: rpe (V6U71_00465).
2-Polyprenyl-6-methoxyphenol <=> 2-Polyprenyl-6-methoxy-1,4-benzoquinone. 2-Polyprenyl-6-methoxyphenol + Oxygen <=> 2-Polyprenyl-6-methoxy-1,4-benzoquinone + H2O (R08773, EC 1.14.13.-). Catalysed by 2-octaprenyl-6-methoxyphenol hydroxylase: V6U71_18645.
2-Polyprenyl-6-methoxy-1,4-benzoquinone <=> 2-Polyprenyl-3-methyl-6-methoxy-1,4-benzoquinone. 2-Polyprenyl-6-methoxy-1,4-benzoquinone + S-Adenosyl-L-methionine <=> 2-Polyprenyl-3-methyl-6-methoxy-1,4-benzoquinone + S-Adenosyl-L-homocysteine (R08774). Catalysed by demethylmenaquinone methyltransferase / 2-methoxy-6-polyprenyl-1,4-benzoquinol methylase: V6U71_22025.
2-Polyprenyl-3-methyl-6-methoxy-1,4-benzoquinone <=> 2-Polyprenyl-3-methyl-5-hydroxy-6-methoxy-1,4-benzoquinone. 2-Polyprenyl-3-methyl-6-methoxy-1,4-benzoquinone + Reduced acceptor + Oxygen <=> 2-Polyprenyl-3-methyl-5-hydroxy-6-methoxy-1,4-benzoquinone + Acceptor + H2O (R08775, EC 1.14.13.-). Catalysed by 3-demethoxyubiquinol 3-hydroxylase: V6U71_17645.
D-Fructose 1,6-bisphosphate <=> Glycerone phosphate + D-Glyceraldehyde 3-phosphate (R01068, EC 4.1.2.13). Catalysed by fructose-bisphosphate aldolase, class I: V6U71_10410.
D-Glyceraldehyde 3-phosphate <=> Glycerone phosphate (R01015, EC 5.3.1.1). Catalysed by triosephosphate isomerase (TIM): tpiA (V6U71_08615).
D-Glyceraldehyde 3-phosphate <=> 3-Phospho-D-glyceroyl phosphate. D-Glyceraldehyde 3-phosphate + Orthophosphate + NAD+ <=> 3-Phospho-D-glyceroyl phosphate + NADH + H+ (R01061, EC 1.2.1.12). Catalysed by glyceraldehyde 3-phosphate dehydrogenase (phosphorylating): gap (V6U71_10425).
D-Glyceraldehyde 3-phosphate + D-Fructose 6-phosphate <=> D-Erythrose 4-phosphate + D-Xylulose 5-phosphate. D-Fructose 6-phosphate + D-Glyceraldehyde 3-phosphate <=> D-Erythrose 4-phosphate + D-Xylulose 5-phosphate (R01067, EC 2.2.1.1). Catalysed by transketolase: tkt (V6U71_10430).
D-Glyceraldehyde 3-phosphate + Sedoheptulose 7-phosphate <=> D-Xylulose 5-phosphate + D-Ribose 5-phosphate. Sedoheptulose 7-phosphate + D-Glyceraldehyde 3-phosphate <=> D-Ribose 5-phosphate + D-Xylulose 5-phosphate (R01641, EC 2.2.1.1). Catalysed by transketolase: tkt.
D-Ribose 5-phosphate <=> 5-Phospho-alpha-D-ribose 1-diphosphate. ATP + D-Ribose 5-phosphate <=> AMP + 5-Phospho-alpha-D-ribose 1-diphosphate (R01049, EC 2.7.6.1). Catalysed by ribose-phosphate pyrophosphokinase: V6U71_20325.
D-Ribose 5-phosphate <=> D-Ribulose 5-phosphate (R01056, EC 5.3.1.6). Catalysed by ribose 5-phosphate isomerase B: rpiB (V6U71_11405).
D-Glyceraldehyde 3-phosphate + Sedoheptulose 7-phosphate <=> D-Erythrose 4-phosphate + D-Fructose 6-phosphate. Sedoheptulose 7-phosphate + D-Glyceraldehyde 3-phosphate <=> D-Erythrose 4-phosphate + D-Fructose 6-phosphate (R08575, EC 2.2.1.2). Catalysed by transaldolase: fsa (V6U71_02195).
D-Fructose 6-phosphate <=> D-Fructose 1,6-bisphosphate. D-Fructose 1,6-bisphosphate + H2O <=> D-Fructose 6-phosphate + Orthophosphate (R00762, EC 3.1.3.11). Catalysed by fructose-1,6-bisphosphatase II / sedoheptulose-1,7-bisphosphatase: glpX (V6U71_19010).
2-Oxoadipate <=> Glutaryl-CoA. 2-Oxoadipate + CoA + NAD+ <=> Glutaryl-CoA + CO2 + NADH + H+ (R01933, EC 1.2.1.-). Catalysed by dihydrolipoyl dehydrogenase: lpdA; 2-oxoglutarate dehydrogenase E2 component (dihydrolipoamide succinyltransferase): odhB.
Glutaryl-CoA <=> Crotonoyl-CoA. Glutaryl-CoA + Electron-transferring flavoprotein <=> Crotonoyl-CoA + Reduced electron-transferring flavoprotein + CO2 (R02488, EC 1.3.8.6). Catalysed by glutaryl-CoA dehydrogenase: V6U71_03535, V6U71_03730, V6U71_19810.
1-Deoxy-11-oxopentalenate <=> Neopentalenolactone D. 1-Deoxy-11-oxopentalenate + NADPH + H+ + Oxygen <=> Neopentalenolactone D + NADP+ + H2O (R10155, EC 1.14.13.171). Catalysed by pentalenolactone D synthase: V6U71_06165.
Indole <=> L-Tryptophan. L-Serine + Indole <=> L-Tryptophan + H2O (R00674, EC 4.2.1.20). Catalysed by tryptophan synthase alpha chain: trpA; tryptophan synthase beta chain: trpB.
L-Arginine <=> Urea + L-Ornithine. L-Arginine + H2O <=> L-Ornithine + Urea (R00551, EC 3.5.3.1). Catalysed by arginase: rocF (V6U71_02705), speB (V6U71_06715).
Agmatine <=> N-Carbamoylputrescine. Agmatine + H2O <=> N-Carbamoylputrescine + Ammonia (R01416, EC 3.5.3.12). Catalysed by agmatine deiminase: V6U71_11450.
Agmatine <=> N1-[(S)-3-amino-3-carboxypropyl]agmatine. N1-[(S)-3-amino-3-carboxypropyl]agmatine + NADP+ + H2O <=> Agmatine + L-Aspartate 4-semialdehyde + NADPH + H+ (R13291, EC 1.5.1.55). Catalysed by carboxyaminopropylagmatine dehydrogenase: V6U71_08785.
N1-[(S)-3-amino-3-carboxypropyl]agmatine <=> N1-(3-Aminopropyl)agmatine. N1-[(S)-3-amino-3-carboxypropyl]agmatine <=> N1-(3-Aminopropyl)agmatine + CO2 (R13284, EC 4.1.1.127). Catalysed by carboxyaminopropylagmatine decarboxylase: V6U71_08765.
Propanoyl-CoA <=> (S)-Methylmalonyl-CoA. ATP + Propanoyl-CoA + HCO3- <=> ADP + Orthophosphate + (S)-Methylmalonyl-CoA (R01859, EC 6.4.1.3). Catalysed by propionyl-CoA carboxylase alpha subunit: V6U71_08960; propionyl-CoA carboxylase beta subunit: V6U71_08915.
Prephenate <=> 3-(4-Hydroxyphenyl)pyruvate. Prephenate + NAD+ <=> 3-(4-Hydroxyphenyl)pyruvate + CO2 + NADH + H+ (R01728, EC 1.3.1.12). Catalysed by cyclohexadieny/prephenate dehydrogenase: V6U71_19760.
Isocitrate <=> Oxalosuccinate. Isocitrate + NADP+ <=> Oxalosuccinate + NADPH + H+ (R01899, EC 1.1.1.42). Catalysed by isocitrate dehydrogenase: V6U71_14600.
Oxalosuccinate <=> 2-Oxoglutarate. Oxalosuccinate <=> 2-Oxoglutarate + CO2 (R00268, EC 1.1.1.42). Catalysed by isocitrate dehydrogenase: V6U71_14600.
(S)-Malate <=> Fumarate. (S)-Malate <=> Fumarate + H2O (R01082, EC 4.2.1.2). Catalysed by fumarate hydratase, class I: V6U71_17445; fumarate hydratase, class II: fumC (V6U71_00520).
alpha-D-Glucose 6-phosphate <=> beta-D-Glucose 6-phosphate (R02739, EC 5.3.1.9). Catalysed by glucose-6-phosphate isomerase: pgi (V6U71_08895).
beta-D-Glucose 6-phosphate <=> D-Glucono-1,5-lactone 6-phosphate. beta-D-Glucose 6-phosphate + NADP+ <=> D-Glucono-1,5-lactone 6-phosphate + NADPH + H+ (R02736, EC 1.1.1.363, 1.1.1.49). Catalysed by glucose-6-phosphate 1-dehydrogenase: zwf (V6U71_02405).
beta-D-Glucose 6-phosphate <=> D-Glucono-1,5-lactone 6-phosphate. beta-D-Glucose 6-phosphate + NAD+ <=> D-Glucono-1,5-lactone 6-phosphate + NADH + H+ (R10907, EC 1.1.1.363). Catalysed by glucose-6-phosphate 1-dehydrogenase: zwf.
alpha-D-Glucose 6-phosphate <=> beta-D-Fructose 6-phosphate (R02740, EC 5.3.1.9). Catalysed by glucose-6-phosphate isomerase: pgi.
alpha-D-Glucose 6-phosphate <=> D-Fructose 6-phosphate (R13199, EC 5.3.1.9). Catalysed by glucose-6-phosphate isomerase: pgi.
D-Glucose 6-phosphate <=> D-Glucose. ATP + D-Glucose <=> ADP + D-Glucose 6-phosphate (R00299, EC 2.7.1.2). Catalysed by glucokinase: V6U71_08235.
D-Glucono-1,5-lactone <=> D-Gluconic acid. D-Glucono-1,5-lactone + H2O <=> D-Gluconic acid (R01519, EC 3.1.1.17). Catalysed by gluconolactonase: V6U71_01910, V6U71_06310, V6U71_09235.
D-Glucose 6-phosphate <=> D-Fructose 6-phosphate (R00771, EC 5.3.1.9). Catalysed by glucose-6-phosphate isomerase: pgi.
1D-myo-Inositol 3-phosphate <=> myo-Inositol. 1D-myo-Inositol 3-phosphate + H2O <=> myo-Inositol + Orthophosphate (R01187, EC 3.1.3.25). Catalysed by myo-inositol-1(or 4)-monophosphatase: V6U71_10365, V6U71_14320, V6U71_17620.
myo-Inositol <=> 2,4,6/3,5-Pentahydroxycyclohexanone. myo-Inositol + NAD+ <=> 2,4,6/3,5-Pentahydroxycyclohexanone + NADH + H+ (R01183, EC 1.1.1.18). Catalysed by myo-inositol 2-dehydrogenase / D-chiro-inositol 1-dehydrogenase: iolG (V6U71_07075).
alpha,alpha-Trehalose <=> D-Glucose. alpha,alpha-Trehalose + H2O <=> 2 D-Glucose (R00010, EC 3.2.1.28). Catalysed by alpha,alpha-trehalase: treF (V6U71_16320).
L-Homoserine <=> O-Succinyl-L-homoserine. Succinyl-CoA + L-Homoserine <=> CoA + O-Succinyl-L-homoserine (R01777, EC 2.3.1.46). Catalysed by homoserine O-acetyltransferase/O-succinyltransferase: V6U71_19770.
Succinate <=> Succinyl-CoA. ATP + Succinate + CoA <=> ADP + Orthophosphate + Succinyl-CoA (R00405, EC 6.2.1.5). Catalysed by succinyl-CoA synthetase alpha subunit: sucD (V6U71_01380); succinyl-CoA synthetase beta subunit: sucC (V6U71_17380).
Succinate <=> Fumarate. Quinone + Succinate <=> Hydroquinone + Fumarate (R02164, EC 1.3.5.1). Catalysed by succinate dehydrogenase flavoprotein subunit: sdhA (V6U71_17780); succinate dehydrogenase iron-sulfur subunit: V6U71_01340; succinate dehydrogenase cytochrome b subunit: sdhC (V6U71_17790); succinate dehydrogenase membrane anchor subunit: sdhD (V6U71_17785).
L-Threonine <=> Glycine. L-Threonine <=> Glycine + Acetaldehyde (R00751, EC 4.1.2.48). Catalysed by threonine aldolase: V6U71_11515, V6U71_15575.
L-Threonine <=> 2-Oxobutanoate. L-Threonine <=> 2-Oxobutanoate + Ammonia (R00996, EC 4.3.1.19). Catalysed by threonine dehydratase: V6U71_01780, V6U71_08790.
Links Echinenone and 3'-Hydroxyechinenone. Echinenone + 2 Reduced ferredoxin + H+ + Oxygen <=> 3'-Hydroxyechinenone + 2 Oxidized ferredoxin + H2O (R07561, EC 1.14.15.24). Catalysed by beta-carotene 3-hydroxylase: V6U71_01975.
Links 3'-Hydroxyechinenone and Adonixanthin. 3'-Hydroxyechinenone + 2 Reduced ferredoxin + H+ + Oxygen <=> Adonixanthin + 2 Oxidized ferredoxin + H2O (R07569, EC 1.14.15.24). Catalysed by beta-carotene 3-hydroxylase: V6U71_01975.
Echinenone <=> 3-Hydroxyechinenone. Echinenone + 2 Reduced ferredoxin + H+ + Oxygen <=> 3-Hydroxyechinenone + 2 Oxidized ferredoxin + H2O (R07562, EC 1.14.15.24). Catalysed by beta-carotene 3-hydroxylase: V6U71_01975.
3-Hydroxyechinenone <=> Adonixanthin. 3-Hydroxyechinenone + 2 Reduced ferredoxin + H+ + Oxygen <=> Adonixanthin + 2 Oxidized ferredoxin + H2O (R07570, EC 1.14.15.24). Catalysed by beta-carotene 3-hydroxylase: V6U71_01975.
Penicillin <=> 6-Aminopenicillanate. Penicillin + H2O <=> Carboxylate + 6-Aminopenicillanate (R02170, EC 3.5.1.11). Catalysed by penicillin G amidase: V6U71_04235.
Penicillin <=> Penicilloic acid. Penicillin + H2O <=> Penicilloic acid (R06363, EC 3.5.2.6). Catalysed by beta-lactamase class A: bla (V6U71_11375), V6U71_17390.
Fe-coproporphyrin III <=> Coproporphyrin III. Fe-coproporphyrin III + 2 H+ <=> Coproporphyrin III + Fe2+ (R11329, EC 4.99.1.9). Catalysed by protoporphyrin/coproporphyrin ferrochelatase: hemH.
Aminofructose 6-phosphate <=> Iminoerythrose 4-phosphate. Aminofructose 6-phosphate + D-Ribose 5-phosphate <=> Iminoerythrose 4-phosphate + Sedoheptulose 7-phosphate (R06590, EC 2.2.1.1). Catalysed by transketolase: tkt.
AMP <=> ADP. ATP + AMP <=> 2 ADP (R00127, EC 2.7.4.3). Catalysed by adenylate kinase: V6U71_20240.
IMP <=> 1-(5'-Phosphoribosyl)-5-formamido-4-imidazolecarboxamide. IMP + H2O <=> 1-(5'-Phosphoribosyl)-5-formamido-4-imidazolecarboxamide (R01127, EC 3.5.4.10). Catalysed by phosphoribosylaminoimidazolecarboxamide formyltransferase / IMP cyclohydrolase: purH (V6U71_00430).
IMP <=> Xanthosine 5'-phosphate. IMP + NAD+ + H2O <=> Xanthosine 5'-phosphate + NADH + H+ (R01130, EC 1.1.1.205). Catalysed by IMP dehydrogenase: guaB (V6U71_06455).
Xanthosine 5'-phosphate <=> Xanthosine. Xanthosine 5'-phosphate + H2O <=> Xanthosine + Orthophosphate (R02719, EC 3.1.3.5). Catalysed by 5'/3'-nucleotidase: surE (V6U71_04585), surE (V6U71_12350).
L-Asparagine <=> L-Aspartate. L-Asparagine + H2O <=> L-Aspartate + Ammonia (R00485, EC 3.5.1.1). Catalysed by L-asparaginase: V6U71_11950; L-asparaginase / beta-aspartyl-peptidase: V6U71_13865, V6U71_15775.
Sulfate <=> Adenylyl sulfate. ATP + Sulfate <=> Diphosphate + Adenylyl sulfate (R00529, EC 2.7.7.4). Catalysed by bifunctional enzyme CysN/CysC: cysN (V6U71_02720), cysN (V6U71_09655); sulfate adenylyltransferase subunit 2: cysD (V6U71_02715), cysD (V6U71_09650).
L-Asparagine <=> L-Aspartate. ATP + L-Aspartate + L-Glutamine + H2O <=> AMP + Diphosphate + L-Asparagine + L-Glutamate (R00578, EC 6.3.5.4). Catalysed by asparagine synthase (glutamine-hydrolysing): V6U71_14335.
Ethanol <=> Acetaldehyde. Ethanol + NAD+ <=> Acetaldehyde + NADH + H+ (R00754, EC 1.1.1.1). Catalysed by S-(hydroxymethyl)glutathione dehydrogenase / alcohol dehydrogenase: V6U71_02075, V6U71_19160.
5-Phosphoribosylamine <=> 5-Phospho-alpha-D-ribose 1-diphosphate. 5-Phosphoribosylamine + Diphosphate + L-Glutamate <=> L-Glutamine + 5-Phospho-alpha-D-ribose 1-diphosphate + H2O (R01072, EC 2.4.2.14). Catalysed by amidophosphoribosyltransferase: purF (V6U71_09565).
L-Leucine <=> 4-Methyl-2-oxopentanoate. L-Leucine + H2O + NAD+ <=> 4-Methyl-2-oxopentanoate + Ammonia + NADH + H+ (R01088, EC 1.4.1.9). Catalysed by leucine dehydrogenase: V6U71_05770, V6U71_06835, V6U71_15190, V6U71_16040.
L-Leucine <=> 4-Methyl-2-oxopentanoate. L-Leucine + 2-Oxoglutarate <=> 4-Methyl-2-oxopentanoate + L-Glutamate (R01090, EC 2.6.1.42). Catalysed by branched-chain amino acid aminotransferase: V6U71_12420.
Butanoyl-CoA <=> Crotonoyl-CoA. Butanoyl-CoA + FAD <=> FADH2 + Crotonoyl-CoA (R01175, EC 1.3.8.7). Catalysed by acyl-CoA dehydrogenase: V6U71_02460, V6U71_03860, V6U71_04930, V6U71_04960, V6U71_07600, V6U71_09095, V6U71_09215, V6U71_12360, V6U71_17330, V6U71_18435, V6U71_19155, V6U71_20915.
beta-D-Glucose <=> beta-D-Glucose 6-phosphate. ATP + beta-D-Glucose <=> ADP + beta-D-Glucose 6-phosphate (R01600, EC 2.7.1.2). Catalysed by glucokinase: V6U71_08235.
Apo-[acyl-carrier protein] <=> Acyl-carrier protein. CoA + Apo-[acyl-carrier protein] <=> Adenosine 3',5'-bisphosphate + Acyl-carrier protein (R01625, EC 2.7.8.7). Catalysed by holo-[acyl-carrier protein] synthase: acpS (V6U71_11775).
alpha-D-Glucose <=> alpha-D-Glucose 6-phosphate. ATP + alpha-D-Glucose <=> ADP + alpha-D-Glucose 6-phosphate (R01786, EC 2.7.1.2). Catalysed by glucokinase: V6U71_08235.
N-Acetylornithine <=> N-Acetyl-L-glutamate 5-semialdehyde. N-Acetylornithine + 2-Oxoglutarate <=> N-Acetyl-L-glutamate 5-semialdehyde + L-Glutamate (R02283, EC 2.6.1.11). Catalysed by acetylornithine/N-succinyldiaminopimelate aminotransferase: V6U71_10670.
Prunasin <=> Mandelonitrile. Prunasin + H2O <=> Mandelonitrile + D-Glucose (R02558, EC 3.2.1.21). Catalysed by beta-glucosidase: V6U71_11670, V6U71_12385; beta-glucosidase: V6U71_05280.
Long-chain alcohol <=> Wax ester. Long-chain acyl-CoA + Long-chain alcohol <=> CoA + Wax ester (R13459, EC 2.3.1.75). Catalysed by wax synthase / diacylglycerol O-acyltransferase: V6U71_02430, V6U71_09180, V6U71_17935.
Prunasin <=> Amygdalin. Prunasin + D-Glucose <=> Amygdalin + H2O (R02985, EC 3.2.1.21). Catalysed by beta-glucosidase: V6U71_11670, V6U71_12385; beta-glucosidase: V6U71_05280.
(S)-3-Hydroxybutanoyl-CoA <=> Crotonoyl-CoA. (S)-3-Hydroxybutanoyl-CoA <=> Crotonoyl-CoA + H2O (R03026, EC 4.2.1.17). Catalysed by enoyl-CoA hydratase: V6U71_19210.
(S)-2-Methylbutanoyl-CoA <=> 2-Methylbut-2-enoyl-CoA. (S)-2-Methylbutanoyl-CoA + Acceptor <=> 2-Methylbut-2-enoyl-CoA + Reduced acceptor (R03172, EC 1.3.8.7). Catalysed by acyl-CoA dehydrogenase: V6U71_02460, V6U71_03860, V6U71_04930, V6U71_04960, V6U71_07600, V6U71_09095, V6U71_09215, V6U71_12360, V6U71_17330, V6U71_18435, V6U71_19155, V6U71_20915.
Links (S)-2-Methylbutanoyl-CoA and CoA. (S)-2-Methylbutanoyl-CoA + Enzyme N6-(dihydrolipoyl)lysine <=> CoA + [Dihydrolipoyllysine-residue (2-methylpropanoyl)transferase] S-(2-methylbutanoyl)dihydrolipoyllysine (R03174, EC 2.3.1.168). Catalysed by 2-oxoisovalerate dehydrogenase E2 component (dihydrolipoyl transacylase): V6U71_10485.
(S,S)-Butane-2,3-diol <=> (S)-Acetoin. (S,S)-Butane-2,3-diol + NAD+ <=> (S)-Acetoin + NADH + H+ (R03707, EC 1.1.1.76). Catalysed by meso-butanediol dehydrogenase / (S,S)-butanediol dehydrogenase / diacetyl reductase: V6U71_12220, V6U71_12275, V6U71_18475.
5-Phosphoribosylamine <=> 5'-Phosphoribosylglycinamide. ATP + 5-Phosphoribosylamine + Glycine <=> ADP + Orthophosphate + 5'-Phosphoribosylglycinamide (R04144, EC 6.3.4.13). Catalysed by phosphoribosylamine---glycine ligase: purD (V6U71_18935).
5'-Phosphoribosylglycinamide <=> 5'-Phosphoribosyl-N-formylglycinamide. 10-Formyltetrahydrofolate + 5'-Phosphoribosylglycinamide <=> Tetrahydrofolate + 5'-Phosphoribosyl-N-formylglycinamide (R04325, EC 2.1.2.2). Catalysed by phosphoribosylglycinamide formyltransferase 1: purN (V6U71_06520).
5'-Phosphoribosyl-N-formylglycinamide <=> 2-(Formamido)-N1-(5'-phosphoribosyl)acetamidine. ATP + 5'-Phosphoribosyl-N-formylglycinamide + L-Glutamine + H2O <=> ADP + Orthophosphate + 2-(Formamido)-N1-(5'-phosphoribosyl)acetamidine + L-Glutamate (R04463, EC 6.3.5.3). Catalysed by phosphoribosylformylglycinamidine synthase subunit PurS: purS (V6U71_00590); phosphoribosylformylglycinamidine synthase subunit PurQ / glutaminase: purQ; phosphoribosylformylglycinamidine synthase subunit PurL: purL (V6U71_01575).
2-(Formamido)-N1-(5'-phosphoribosyl)acetamidine <=> Aminoimidazole ribotide. ATP + 2-(Formamido)-N1-(5'-phosphoribosyl)acetamidine <=> ADP + Orthophosphate + Aminoimidazole ribotide (R04208, EC 6.3.3.1). Catalysed by phosphoribosylformylglycinamidine cyclo-ligase: purM (V6U71_06525).
Aminoimidazole ribotide <=> 5-Carboxyamino-1-(5-phospho-D-ribosyl)imidazole. ATP + Aminoimidazole ribotide + HCO3- <=> ADP + Orthophosphate + 5-Carboxyamino-1-(5-phospho-D-ribosyl)imidazole (R07404, EC 6.3.4.18). Catalysed by 5-(carboxyamino)imidazole ribonucleotide synthase: V6U71_18345.
5-Carboxyamino-1-(5-phospho-D-ribosyl)imidazole <=> 1-(5-Phospho-D-ribosyl)-5-amino-4-imidazolecarboxylate (R07405, EC 5.4.99.18). Catalysed by 5-(carboxyamino)imidazole ribonucleotide mutase: purE (V6U71_18340).
1-(5-Phospho-D-ribosyl)-5-amino-4-imidazolecarboxylate <=> 1-(5'-Phosphoribosyl)-5-amino-4-(N-succinocarboxamide)-imidazole. ATP + 1-(5-Phospho-D-ribosyl)-5-amino-4-imidazolecarboxylate + L-Aspartate <=> ADP + Orthophosphate + 1-(5'-Phosphoribosyl)-5-amino-4-(N-succinocarboxamide)-imidazole (R04591, EC 6.3.2.6). Catalysed by phosphoribosylaminoimidazole-succinocarboxamide synthase: purC (V6U71_17535).
1-(5'-Phosphoribosyl)-5-amino-4-(N-succinocarboxamide)-imidazole <=> 1-(5'-Phosphoribosyl)-5-amino-4-imidazolecarboxamide. 1-(5'-Phosphoribosyl)-5-amino-4-(N-succinocarboxamide)-imidazole <=> Fumarate + 1-(5'-Phosphoribosyl)-5-amino-4-imidazolecarboxamide (R04559, EC 4.3.2.2). Catalysed by adenylosuccinate lyase: purB (V6U71_09825).
1-(5'-Phosphoribosyl)-5-amino-4-imidazolecarboxamide <=> 1-(5'-Phosphoribosyl)-5-formamido-4-imidazolecarboxamide. 10-Formyltetrahydrofolate + 1-(5'-Phosphoribosyl)-5-amino-4-imidazolecarboxamide <=> Tetrahydrofolate + 1-(5'-Phosphoribosyl)-5-formamido-4-imidazolecarboxamide (R04560, EC 2.1.2.3). Catalysed by phosphoribosylaminoimidazolecarboxamide formyltransferase / IMP cyclohydrolase: purH.
5'-Phosphoribosylglycinamide <=> 5'-Phosphoribosyl-N-formylglycinamide. Formate + ATP + 5'-Phosphoribosylglycinamide <=> ADP + Orthophosphate + 5'-Phosphoribosyl-N-formylglycinamide (R06974, EC 6.3.1.21). Catalysed by phosphoribosylglycinamide formyltransferase 2: purT (V6U71_02685).
(2S,3S)-3-Hydroxy-2-methylbutanoyl-CoA <=> 2-Methylbut-2-enoyl-CoA. (2S,3S)-3-Hydroxy-2-methylbutanoyl-CoA <=> 2-Methylbut-2-enoyl-CoA + H2O (R04204, EC 4.2.1.17). Catalysed by enoyl-CoA hydratase: V6U71_19210.
2-Octaprenyl-6-methoxy-1,4-benzoquinone <=> 2-Octaprenyl-3-methyl-6-methoxy-1,4-benzoquinone. 2-Octaprenyl-6-methoxy-1,4-benzoquinone + S-Adenosyl-L-methionine <=> 2-Octaprenyl-3-methyl-6-methoxy-1,4-benzoquinone + S-Adenosyl-L-homocysteine (R04990). Catalysed by demethylmenaquinone methyltransferase / 2-methoxy-6-polyprenyl-1,4-benzoquinol methylase: V6U71_22025.
2-Octaprenyl-3-methyl-5-hydroxy-6-methoxy-1,4-benzoquinone <=> Ubiquinone-8. 2-Octaprenyl-3-methyl-5-hydroxy-6-methoxy-1,4-benzoquinone + S-Adenosyl-L-methionine <=> Ubiquinone-8 + S-Adenosyl-L-homocysteine (R05614, EC 2.1.1.64). Catalysed by 2-polyprenyl-6-hydroxyphenyl methylase / 3-demethylubiquinone-9 3-methyltransferase: ubiG.
meso-2,3-Butanediol <=> (R)-Acetoin. meso-2,3-Butanediol + NAD+ <=> (R)-Acetoin + NADH + H+ (R10505, EC 1.1.1.-). Catalysed by meso-butanediol dehydrogenase / (S,S)-butanediol dehydrogenase / diacetyl reductase: V6U71_12220, V6U71_12275, V6U71_18475.
UDP-glucose <=> D-Glucose 1-phosphate. UTP + D-Glucose 1-phosphate <=> Diphosphate + UDP-glucose (R00289, EC 2.7.7.9). Catalysed by UTP--glucose-1-phosphate uridylyltransferase: galU (V6U71_01240).
D-Fructose <=> D-Fructose 6-phosphate. ATP + D-Fructose <=> ADP + D-Fructose 6-phosphate (R00760, EC 2.7.1.4). Catalysed by fructokinase: V6U71_04045, V6U71_07575, V6U71_14655.
(S)-3-Methyl-2-oxopentanoic acid + Enzyme N6-(lipoyl)lysine <=> [Dihydrolipoyllysine-residue (2-methylpropanoyl)transferase] S-(2-methylbutanoyl)dihydrolipoyllysine + CO2 (R04225, EC 1.2.4.4). Catalysed by 2-oxoisovalerate dehydrogenase E1 component subunit alpha: V6U71_10495; 2-oxoisovalerate dehydrogenase E1 component subunit beta: V6U71_10490; 2-oxoisovalerate dehydrogenase E1 component: V6U71_21055.
Prephytoene diphosphate <=> all-trans-Phytoene + Diphosphate (R07270, EC 2.5.1.32). Catalysed by 15-cis-phytoene synthase: V6U71_16505.
Enzyme N6-(dihydrolipoyl)lysine + NAD+ <=> Enzyme N6-(lipoyl)lysine + NADH + H+ (R07618, EC 1.8.1.4). Catalysed by dihydrolipoyl dehydrogenase: lpdA.

Other genes on the map
V6U71_05005: pyruvate, phosphate dikinase [K01006; EC 2.7.9.1]
ppdK (V6U71_07795): (GenBank) pyruvate, phosphate dikinase [K01006; EC 2.7.9.1]
V6U71_12335: pyruvate, phosphate dikinase [K01006; EC 2.7.9.1]
plsX (V6U71_12005): (GenBank) phosphate acyltransferase PlsX [K03621; EC 2.3.1.274]
aguB (V6U71_11455): (GenBank) N-carbamoylputrescine amidase [K12251; EC 3.5.1.53]

Modules complete in this genome
Valine/isoleucine biosynthesis, pyruvate => valine / 2-oxobutanoate => isoleucine (M00019)
Cysteine biosynthesis, serine => cysteine (M00021)
Shikimate pathway, phosphoenolpyruvate + erythrose-4P => chorismate (M00022)
Tryptophan biosynthesis, chorismate => tryptophan (M00023)
Phenylalanine biosynthesis, chorismate => phenylpyruvate => phenylalanine (M00024)
Histidine biosynthesis, PRPP => histidine (M00026)
Tyrosine biosynthesis, chorismate => arogenate => tyrosine (M00040)
Glyoxylate cycle (M00012)
Threonine biosynthesis, aspartate => homoserine => threonine (M00018)
Lycopene biosynthesis, geranylgeranyl-PP => lycopene (M00097)
Leucine biosynthesis, 2-oxoisovalerate => 2-oxoisocaproate (M00432)
Zeaxanthin biosynthesis, lycopene => beta-carotene => zeaxanthin (M01045)
